Pantothenate and CoA biosynthesis in Rickettsia prowazekii str. Katsinyian
Subsystem of Path2Models BMID000000141703, a genome-scale metabolic model of Rickettsia prowazekii str. Katsinyian. It holds 3 reactions and 3 genes.
The model assigns no subsystems; reactions are grouped by the KEGG pathway of their KEGG reaction, so a group may be only a fragment of its pathway. Arrows are two-way because the pipeline did not curate directions.

1. L-Valine:2-oxoglutarate aminotransferase, EC 2.6.1.42, 2.6.1.6
   3-methyl-2-oxobutanoate + L-glutamate ⇌ L-valine zwitterion + 2-oxoglutarate  (intracellular)
   Genes: M9Y_02085
   KEGG R01214

2. ATP:dephospho-CoA 3'-phosphotransferase, EC 2.7.1.24
   H(+) + CoA + ADP ⇌ ATP + 3'-dephospho-CoA(2-)  (intracellular)
   Genes: M9Y_03545
   KEGG R00130

3. CoA:apo-[acyl-carrier-protein] pantetheinephosphotransferase, EC 2.7.8.-, 2.7.8.7
   CoA + apo-[acyl-carrier protein] ⇌ adenosine 3',5'-bisphosphate + holo-[acyl-carrier protein]  (intracellular)
   Genes: M9Y_02775
   KEGG R01625